Results_151006_Aerobic_0.25_iMM904_NADcorrected_1127_FTHFLm_g (tlawrence3/Tasmanian-Devil): Phospholipid Metabolism
Organism: Saccharomyces cerevisiae S288C
4 reactions and 4 genes.
The model file names no subsystems; reactions are grouped by the subsystem or pathway that their identifiers have in BiGG, VMH, KEGG or MetaCyc, so a group may be only a fragment of its pathway.

1. Phospholipase B  phosphatidylinositol   yeast specific  extracellular (R_PLBP1I_SCe)
   H2O + 0.005 phosphatidyl 1D myo inositol yeast specific => 0.02 Decanoate n C100 + 0.06 Dodecanoate n C120 + 0.5 sn Glycero 3 phospho 1 inositol + H + 0.27 Hexadecanoate n C160 + 0.17 Hexadecenoate n C161 + 0.05 octadecanoate n C180 + 0.24 octadecenoate n C181 + 0.09 octadecadienoate n C182 + 0.1 tetradecanoate n C140  (extracellular space)
   Genes: PLB1 [YMR008C] or PLB2 [YMR006C] or PLB3 [YOL011W]

2. Phospholipase B  phosphatidylcholine   yeast specific  extracellular (R_PLBPC_SCe)
   H2O + 0.005 Phosphatidylcholine yeast specific => 0.02 Decanoate n C100 + 0.06 Dodecanoate n C120 + 0.5 sn Glycero 3 phosphocholine + H + 0.27 Hexadecanoate n C160 + 0.17 Hexadecenoate n C161 + 0.05 octadecanoate n C180 + 0.24 octadecenoate n C181 + 0.09 octadecadienoate n C182 + 0.1 tetradecanoate n C140  (extracellular space)
   Genes: PLB2 [YMR006C] or PLB1 [YMR008C]

3. 5 diphosphoinositol 1 2 3 4 6 pentakisphosphate synthase (R_PMI12346PS), EC 2.7.4.21
   ATP + myo Inositol hexakisphosphate => ADP + 5 Diphosphoinositol pentakisphosphate  (cytosol)
   Genes: KCS1 [YDR017C]

4. Diphosphoinositol 1 3 4 6 tetrakisphosphate synthase (R_PMI1346PS)
   ATP + 1D myo Inositol 1 3 4 5 6 pentakisphosphate => ADP + Diphosphoinositol_tetrakisphosphate  (cytosol)
   Genes: KCS1 [YDR017C]

Genes: PLB1, PLB2, PLB3, KCS1